KBase model GCF_000739085.1: Alternate Carbon Metabolism
Organism: Amycolatopsis methanolica 239
5 reactions and 12 genes.
The model file names no subsystems; reactions are grouped by the subsystem or pathway that their identifiers have in BiGG, VMH, KEGG or MetaCyc, so a group may be only a fragment of its pathway.

1. Lactose galactohydrolase, EC 3.2.1.108, 3.2.1.23
   H2O + LACT <=> D-Glucose + Galactose  (cytosol)
   Genes: AMETH_RS08410 and AMETH_RS15155 and AMETH_RS26690 and AMETH_RS10440 and AMETH_RS01590
   KEGG R06114

2. Amylomaltase (maltohexaose), EC 2.4.1.25
   Maltose + Maltohexaose <=> D-Glucose + Maltoheptaose  (cytosol)
   Genes: AMETH_RS13805

3. Glycolate oxidase
   Glycolate + Ubiquinone-8 <=> Glyoxalate + Ubiquinol-8  (cytosol)
   Genes: AMETH_RS19305 and AMETH_RS19315 and AMETH_RS19310 and AMETH_RS28630 and AMETH_RS34160 and AMETH_RS28825

4. Glycolate oxidase
   Glycolate + Menaquinone 8 => Glyoxalate + Menaquinol 8  (cytosol)
   Genes: AMETH_RS19305 and AMETH_RS19315 and AMETH_RS19310 and AMETH_RS28630 and AMETH_RS34160 and AMETH_RS28825

5. Glycolate oxidase
   Glycolate + 2-Demethylmenaquinone 8 => Glyoxalate + 2-Demethylmenaquinol 8  (cytosol)
   Genes: AMETH_RS19305 and AMETH_RS19315 and AMETH_RS19310 and AMETH_RS28630 and AMETH_RS34160 and AMETH_RS28825